Reactions with no subsystem in Megamonas hypermegale ART12/1
Subsystem of 657316.3 (emmamglass/PATHGENN), a genome-scale metabolic model of Megamonas hypermegale ART12/1. It holds 88 reactions and 104 genes.
Gene identifiers with a prefix, such as bwe:BcerKBAB4_1576, appear to be sequence matches in KEGG and can belong to other species.

- N-Acetylmuramoyl-Ala + H2O <=> N-Acetyl-D-muramoate + L-Alanine in the cytosol. N-Acetylmuramoyl-Ala amidohydrolase (EC 3.5.1.28), encoded by bwe:BcerKBAB4_1576 or mhg:MHY_19560 or mfun:GXM21_11215 or pms:KNP414_06452 or cth:Cthe_0605 or mfun:GXM21_06390 or mfun:GXM21_08905 or dmi:Desmer_1555 or dku:Desku_2110 or pmw:B2K_16365 or aar:Acear_1269 or tpz:Tph_c02620 or sgy:Sgly_0529.
- 0.5 L-Alanine + 0.25 L-Arginine + 0.5 L-Asparagine + 0.5 L-Aspartate + 0.05 L-Cysteine + 0.25 L-Glutamine + 0.5 L-Glutamate + 0.5 Glycine + 0.05 L-Histidine + 0.5 L-Isoleucine + 0.5 L-Leucine + 0.5 L-Lysine + 0.25 L-Methionine + 0.5 L-Phenylalanine + 0.25 L-Proline + 0.5 L-Serine + 0.5 L-Threonine + 0.05 L-Tryptophan + 0.25 L-Tyrosine + 0.5 L-Valine + H2O + 20 ATP => Protein biosynthesis + 20 ADP + 20 Phosphate in the cytosol. Protein biosynthesis, no gene assigned.
- 0.4 Protein biosynthesis + 0.15 RNA transcription + 0.05 DNA replication + 0.05 Lipid + 0.2 Cofactor Pool + 20 H2O + 20 ATP => Biomass + 20 ADP + 20 Phosphate in the cytosol. Biomass Reaction, no gene assigned.
- Adenosine 3-5-bisphosphate + H2O => AMP + Phosphate in the cytosol. 3'(2'),5'-BISPHOSPHATE-NUCLEOTIDASE-RXN (EC 3.1.3.7), encoded by mfun:GXM21_05360 or mfun:GXM21_05530 or dal:Dalk_2742 or kst:KSMBR1_2007 or ssm:Spirs_2422.
- L-2-Amino-4-(hydroxymethylphosphinyl)butanoate + Acetyl-CoA <=> N-Acetylphinothricin + CoA + H+ in the cytosol. acetyl-CoA:phosphinothricin N-acetyltransferase (EC 2.3.1.183), encoded by stp:Strop_0082.
- UDP-glucose + H2O + NAD => UDPglucuronate + NADH + 4 H+ in the cytosol. Udp Glucose Nad 6 Oxidoreductase, encoded by mhg:MHY_01400 or mfun:GXM21_10830.
- Cyanoglycoside + H2O <=> Cyanohydrin + D-Glucose in the cytosol. Cyanoglycoside glucohydrolase (EC 3.2.1.21), encoded by noa:BKM31_32915 or now:GBF35_11770.
- Galactose + D-Glucose => LACT + H2O in the cytosol. B-Galactosidase (EC 3.2.1.108, 3.2.1.23), encoded by mhg:MHY_19880 or fmg:HYN48_03960 or mhg:MHY_01570 or fgg:FSB75_17425.
- Succinyl-CoA + Reducedferredoxin + CO2 + H+ <=> Oxidizedferredoxin + CoA + 2-Oxoglutarate in the cytosol. 2-oxoglutarate synthase (EC 1.2.7.3), encoded by mfun:GXM21_12325 or mhg:MHY_05380 or mhg:MHY_05390 or mhg:MHY_05400.
- ATP + 2-Oxoglutarate + H2CO3 => Oxalosuccinate + ADP + Phosphate + H+ in the cytosol. rxn11735 (EC 6.4.1.7), no gene assigned.
- 2 H+ + 2 Reducedferredoxin <=> 2 Oxidizedferredoxin + H2 in the cytosol. (FeFe)-hydrogenase (EC 1.12.7.2, 1.12.99.-), encoded by csep:CP523_07965.
- Adenylylselenate + ATP <=> 3'-Phosphoadenylylselenate + ADP + H+ in the cytosol. ATP:adenylylsulfate 3'-phosphotransferase (EC 2.7.1.25), encoded by cad:Curi_c25190 or pmob:HG718_01310 or brk:CWS35_01960 or tmo:TMO_0687 or ipo:Ilyop_2848 or cfus:CYFUS_006199 or och:CES85_5323 or apt:APA01_11630.
- 2-Dehydro-D-galactonate + NADP <=> 2,5-diketo-D-gluconate + NADPH + H+ in the cytosol. 2-dehydro-L-idonate:NADP+ 5-oxidoreductase (EC 1.1.1.274), encoded by slp:Slip_0232 or apn:Asphe3_04040.
- 2 GTP <=> cdiGMP + 2 PPi + 2 H+ in the cytosol. Pled (EC 2.7.7.65), encoded by mbu:Mbur_2108 or wsu:WS0344 or ges:VT84_11865 or awa:AA650_14330 or din:Selin_2550 or csn:Cyast_1025 or tjr:TherJR_1765 or sus:Acid_4616 or mhor:MSHOH_2111.
- 1,3-Bisphospho-D-glycerate + H2O => Phosphate + H+ + 3-Phosphoglycerate in the cytosol. Acylphosphatase (EC 3.6.1.7), encoded by mhg:MHY_09880 or pecq:AD017_30410.
- ATP + N-Acetyl-beta-D-glucosamine <=> 2-acetamido-2-deoxy-1-O-phosphonato-alpha-D-glucopyranose + ADP + H+ in the cytosol. ATP:N-acetyl-D-glucosamine 1-phosphotransferase (EC 2.7.1.162), encoded by pmz:HMPREF0659_A5818 or labp:FJ695_01545.
- dTDPglucose <=> dTDP-galactose in the cytosol. dTDPglucose 4-epimerase (EC 5.1.3.2), encoded by mhg:MHY_28220 or mtu:Rv0806c.
- Cobalt-precorrin 6B + 2 S-Adenosyl-L-methionine <=> Cobalt-precorrin 8 + CO2 + 2 S-Adenosyl-homocysteine + H+ in the cytosol. precorrin-6Y C5,15-methyltransferase (decarboxylating) (EC 2.1.1.132), encoded by mfun:GXM21_01425 or mbn:Mboo_1230 or mfun:GXM21_01420.
- 3 H2O + NADP + H2S <=> Sulfite + NADPH + 5 H+ in the cytosol. Hydrogen Sulfide Nadp Oxidoreductase, encoded by ckn:Calkro_1510.
- H2S2O3 + O-Acetyl-L-serine + trdrd <=> Acetate + H+ + Sulfite + L-Cysteine + trdox in the cytosol. O3-Acetyl-L-serine acetate-lyase (adding hydrogen sulfide) (EC 2.5.1.47, 2.5.1.49), encoded by mhg:MHY_18160 or mfun:GXM21_08545 or mhg:MHY_18150.
- ATP + Acetate + ACP => PPi + AMP + H+ + Acetyl-ACP in the cytosol. acetate:[acyl-carrier-protein] ligase (AMP-forming) (EC 6.2.1.35), no gene assigned.
- ATP + L-Tyrosine + L-Cysteine + 1-deoxy-D-xylulose5-phosphate => 4-Hydroxy-benzylalcohol + H2O + CO2 + PPi + AMP + L-Alanine + 2 H+ + 4-Methyl-5--2-phosphoethyl-thiazole in the cytosol. thiazole phosphate synthesis, no gene assigned.
- 4-Hydroxy-benzylalcohol + NAD => p-Hydroxybenzaldehyde + NADH + H+ in the cytosol. 4-hydroxy-benzyl-alcohol dehydrogenase, no gene assigned.
- H2O + Melibiose <=> Galactose + ALPHA-D-GLUCOSE in the cytosol. Melibiose Galactohydrolase (Glc-A), encoded by rum:CK1_15360 or mhg:MHY_17160 or mfun:GXM21_07200 or mhg:MHY_28160 or mhg:MHY_27260.
- 2-Inosose => D-2,3-Diketo 4-deoxy-epi-inositol + H2O in the cytosol. R05659, encoded by mhg:MHY_06440 or mfun:GXM21_00195.
- NADP + 6-O-phosphonato-alpha-D-glucopyranose <=> NADPH + H+ + 6-phospho-D-glucono-1-5-lactone in the cytosol. Glucose 6-Phosphate Dehydrogenase (G6P-A) (EC 1.1.1.49), encoded by mfun:GXM21_06555 or mhg:MHY_09930.
- Vitamin K + NADH + H+ <=> Reduced Vitamin K + NAD in the cytosol. NADH:(quinone-acceptor) oxidoreductase (EC 1.6.5.2), encoded by nth:Nther_0880 or dat:HRM2_16600.
- H2O + 2 NAD + L-Histidinol <=> 2 NADH + 3 H+ + L-Histidine in the cytosol. Histidinol dehydrogenase (EC 1.1.1.23), encoded by mfun:GXM21_03925.
- Aldoxime <=> R-CN + H2O in the cytosol. Acetaldehyde oxime hydro-lyase (EC 4.99.1.5), encoded by noh:G5V57_16060.
- Purine + Ribose 1-phosphate => Nebularine + Phosphate in the cytosol. Purine-Nucleoside:Phosphate Ribosyltransferase (EC 2.4.2.1), encoded by apv:Apar_0977 or mhg:MHY_28570.
- Base Q + tRNA guanine <=> tRNA queuine + Guanine in the cytosol. tRNA-guanine:queuine tRNA-ribosyltransferase (EC 2.4.2.29), encoded by mhg:MHY_01740 or psf:PSE_3210.
- Dihydrolipoamide + NAD <=> NADH + H+ + Lipoamide in the cytosol. Dihydrolipoamide Dehydrogenase (EC 1.8.1.4), encoded by fper:ACH24_00555 or mhg:MHY_28860.
- Lipoamide + H+ + 3-Methyl-2-oxobutanoate => S-(2-Methylpropionyl)-dihydrolipoamide + CO2 in the cytosol. 3-Methyl-2-Oxobutanoate:Lipoamide Oxidoreductase(Decarboxylating And Acceptor-2-Methylpropanoylating) (EC 1.2.4.4), encoded by sta:STHERM_c19760.
- 2-Oxo-3-methylvalerate + H+ + Lipoamide <=> S-(2-Methylbutanoyl)-dihydrolipoamide + CO2 in the cytosol. 2-oxoisovalerate dehydrogenase, putative / 3-methyl-2-oxobutanoate dehydrogenase, putative / branched-chain alpha-keto acid dehydrogenase E1 alpha subunit, putative (EC 1.2.4.4), encoded by sta:STHERM_c19760.
- D-Glc-beta-(1->4)-Glc-alpha-1-diphospho-ditrans,octacis-undecaprenol + GDP-mannose <=> D-Man-alpha-(1->3)-D-Glc-beta-(1->4)-D-Glc-alpha-1-diphospho-ditrans,octacis-undecaprenol + GDP in the cytosol. GDP-mannose:D-Glc-beta-(1->4)-Glc-alpha-1-diphospho-ditrans,octacis-undecaprenol 3-alpha-mannosyltransferase (EC 2.4.1.252), encoded by sya:A6768_08575.
- ATP + H2CO3 + Holo-[carboxylase] <=> Carboxybiotin-carboxyl-carrier protein + ADP + Phosphate + H+ in the cytosol. biotin carboxylase (EC 6.3.4.14), encoded by mhg:MHY_06030.
- H+ + 5 PRPP + 3 Quinolinate => 13 CO + 6 PPi + 3 Nicotinate ribonucleotide in the cytosol. Nicotinate Nucleotide Pyrophosphate Phosphoribosyltransferase Carboxylating, encoded by mhg:MHY_05050.
- Citrate <=> Isocitrate in the cytosol. Aconitate Hydratase, Glyoxysome (EC 4.2.1.3), encoded by mfun:GXM21_00700 or mhg:MHY_29120.
- kdo2-lipid a + Undecaprenyl phosphate alpha-L-Ara4N <=> alpha-Kdo-(2->4)-alpha-Kdo-(2->6)-[4-P-L-Ara4N]-lipid A + (2Z,6Z,10Z,14Z,18Z,22Z,26Z,30Z,34E,38E)-3,7,11,15,19,23,27,31,35,39,43-undecamethyltetratetraconta-2,6,10,14,18,22,26,30,34,38,42-undecaen-1-yl phosphate in the cytosol. 4-amino-4-deoxy-alpha-L-arabinopyranosyl ditrans,octacis-undecaprenyl phosphate:KDO2-lipid A 4-amino-4-deoxy-alpha-L-arabinopyranosyltransferase (EC 2.4.2.43), encoded by mfun:GXM21_11525 or mfun:GXM21_11540.
- Lipid IV(A) + Undecaprenyl phosphate alpha-L-Ara4N <=> Lipid IIA + (2Z,6Z,10Z,14Z,18Z,22Z,26Z,30Z,34E,38E)-3,7,11,15,19,23,27,31,35,39,43-undecamethyltetratetraconta-2,6,10,14,18,22,26,30,34,38,42-undecaen-1-yl phosphate in the cytosol. Undecaprenyl Phosphate-Alpha-L-Ara4N Transferase (EC 2.4.2.43), encoded by mfun:GXM21_11525 or mfun:GXM21_11540.
- kdo2-lipid iva + Undecaprenyl phosphate alpha-L-Ara4N <=> 4'-alpha-L-Ara4N-alpha-KDO-(2->4)-alpha-KDO-(2->6)-lipid IVA + (2Z,6Z,10Z,14Z,18Z,22Z,26Z,30Z,34E,38E)-3,7,11,15,19,23,27,31,35,39,43-undecamethyltetratetraconta-2,6,10,14,18,22,26,30,34,38,42-undecaen-1-yl phosphate in the cytosol. Undecaprenyl Phosphate-Alpha-L-Ara4N Transferase (EC 2.4.2.43), encoded by mfun:GXM21_11525 or mfun:GXM21_11540.
- (2Z,6Z,10Z,14Z,18Z,22Z,26Z,30Z,34E,38E)-3,7,11,15,19,23,27,31,35,39,43-undecamethyltetratetraconta-2,6,10,14,18,22,26,30,34,38,42-undecaen-1-yl phosphate + UDP-glucose <=> alpha-D-Glucopyranosyl-diphospho-ditrans,octacis-undecaprenol + UMP in the cytosol. UDP-glucose:ditrans,octacis-undecaprenyl-phosphate glucose phosphotransferase (EC 2.7.8.31), encoded by psu:Psesu_2996.
- tRNA with a 3' cytidine + CTP <=> tRNA with a 3' CC + PPi + H+ in the cytosol. CTP:tRNA cytidylyltransferase (EC 2.7.7.72), encoded by mhg:MHY_23930 or dai:Desaci_3292.
- tRNA with a 3' CC + ATP <=> tRNA with a 3' CCA end + PPi + H+ in the cytosol. ATP:tRNA adenylyltransferase (EC 2.7.7.72), encoded by mhg:MHY_23930 or dai:Desaci_3292.
- tRNA uridine + C15812 + ATP <=> tRNA containing s2U + C15811 + PPi + AMP in the cytosol. [enzyme]-S-sulfanylcysteine:tRNA-uridine sulfurtransferase(ATP-hydrolysing) (EC 2.8.1.4), encoded by mfun:GXM21_08495.
- 5beta-Cholestane-3alpha,7alpha,26-triol + NAD <=> 3alpha,7alpha-Dihydroxy-5beta-cholestan-26-al + NADH + H+ in the cytosol. rxn03282 (EC 1.1.1.1), encoded by pca:Pcar_2506.
- 2-Hydroxyethyl-ThPP + Pyruvate <=> TPP + (2S)-2-hydroxy-2-methyl-3-oxobutanoate in the cytosol. (S)-2-Acetolactate pyruvate-lyase (carboxylating) (EC 2.2.1.6), encoded by mhg:MHY_23730 or mhg:MHY_23720.
- 2-Oxobutyrate + 2-Hydroxyethyl-ThPP <=> TPP + 2-Aceto-2-hydroxybutanoate in the cytosol. (S)-2-Aceto-2-hydroxybutanoate pyruvate-lyase (carboxylating) (EC 2.2.1.6), encoded by mhg:MHY_23730 or mhg:MHY_23720.
- Pyruvate + 2-Hydroxyethyl-ThPP <=> TPP + ALCTT in the cytosol. 2-Acetolactate pyruvate-lyase (carboxylating) (EC 2.2.1.6), encoded by mhg:MHY_23730 or mhg:MHY_23720.
- ATP + D-Fructose <=> ADP + H+ + D-fructose-6-phosphate in the cytosol. Fructokinase (EC 2.7.1.1, 2.7.1.4), encoded by mhg:MHY_04720.
- Se-Adenosylselenohomocysteine + H2O <=> Selenohomocysteine + Adenosine in the cytosol. Se-Adenosylselenohomocysteine hydrolase (EC 3.3.1.1), encoded by mhg:MHY_23100.
- cellobiose 6-phoshate + H2O <=> beta-D-Glucose + beta-D-Glucose 6-phosphate in the cytosol. 6-Phospho-Beta-D-Glucosyl-(1->4)-D-Glucose 6-Phosphoglucohydrolase (EC 3.2.1.86), encoded by mfun:GXM21_02290.
- Monocarboxylic acid amide + H2O <=> NH3 + Carboxylic acid in the cytosol. Monocarboxylic acid amide amidohydrolase (EC 3.5.1.4), encoded by lagg:B0E33_10030.
- 2-amino-2-deoxyisochorismic acid + FMN => 2-Amino-3-[(1-carboxyethenyl)oxy]benzoate + H+ + FMNH2 in the cytosol. (2S)-2-amino-4-deoxychorismate:FMN oxidoreductase (EC 1.3.99.24), encoded by sgb:WQO_33810.
- H2O + ATP + Selenomethionine <=> Se-Adenosylselenomethionine + Phosphate + PPi + H+ in the cytosol. Atp:L-Selenomethione S-Adenosyltransferase (EC 2.5.1.6), encoded by mhg:MHY_12350.
- 14 NADPH + Acetyl-CoA + 20 H+ + 7 Malonyl-CoA => 6 H2O + 14 NADP + 8 CoA + 7 CO2 + Palmitate in the cytosol. B-Ketoacyl Synthetase (Palmitate, N-C16:0), no gene assigned.
- ATP + H2CO3 + AIR => ADP + Phosphate + H+ + 5'-Phosphoribosyl-4-carboxy-5-aminoimidazole in the cytosol. NCAIR synthetase and NCAIR mutase, no gene assigned.
- O2 + 4 Quinol => 2 H2O + 4 (4-hydroxyphenyl)oxidanyl in the cytosol. P-Diphenol Oxidase (EC 1.10.3.2), no gene assigned.
- H2O [extracellular] + 3 Na+ [extracellular] + ATP [cytosol] + 2 K+ [extracellular] => ADP [cytosol] + Phosphate [cytosol] + H+ [cytosol] + 2 K+ [cytosol] + 3 Na+ [cytosol]. Sodium Pump (EC 3.6.3.9, 7.2.2.l), no gene assigned.
- 2 H2O + ATP + 10-Formyltetrahydrofolate => O2 + ADP + Phosphate + H+ + 5-Methyltetrahydrofolate in the cytosol. 5-formyltetrahydrofolate cyclo-ligase, no gene assigned.
- 0.5 CTP + 0.5 UTP + 2 ATP + 0.5 GTP + H2O => RNA transcription + 2 ADP + 2 Phosphate + PPi in the cytosol. RNA transcription, no gene assigned.
- H2O + NAD + AIR => NADH + 2 Formate + 3 H+ + 4-Amino-5-phosphomethyl-2-methylpyrimidine in the cytosol. 4-amino-2-methyl-5-phosphomethylpyrimidine synthetase, no gene assigned.
- Glycerol-3-phosphate + Myristoyl-ACP => ACP + 1-tetradecanoyl-sn-glycerol 3-phosphate in the cytosol. glycerol-3-phosphate acyltransferase (C14:0) (EC 2.3.1.15), no gene assigned.
- 1-tetradecanoyl-sn-glycerol 3-phosphate + H+ + Myristoyl-ACP => 1,2-ditetradecanoyl-sn-glycerol 3-phosphate + ACP in the cytosol. 1-tetradecanoyl-sn-glycerol 3-phosphate O-acyltransferase (n-C14:0) (EC 2.3.1.51), no gene assigned.
- 1,2-ditetradecanoyl-sn-glycerol 3-phosphate + CTP => PPi + H+ + CDP-1,2-ditetradecanoylglycerol in the cytosol. CDP-diacylglycerol synthetase (n-C14:0) (EC 2.7.7.41), no gene assigned.
- CDP-1,2-ditetradecanoylglycerol + Glycerol-3-phosphate => Phosphatidylglycerophosphate ditetradecanoyl + CMP in the cytosol. Phosphatidylglycerol synthase (n-C14:0) (EC 2.7.8.5), no gene assigned.
- 0.005 Phosphatidylglycerol dioctadecanoyl + 0.005 Diglucosyl-1,2 dipalmitoylglycerol + 0.005 Diglucosyl-1,2 dimyristoylglycerol + 0.005 Monoglucosyl-1,2 dipalmitoylglycerol + 0.005 Phosphatidylglycerophosphate ditetradecanoyl + 0.005 Phosphatidylglycerophosphate dihexadecanoyl + 0.005 Monoglucosyl-1,2 dimyristoylglycerol => Lipid in the cytosol. Lipid composition, no gene assigned.
- H2O + 1,2-ditetradecanoyl-sn-glycerol 3-phosphate => Phosphate + H+ + 1,2-Diacyl-sn-glycerol ditetradecanoyl in the cytosol. Phosphatidate phosphatase (n-C14:0) (EC 3.1.3.4), no gene assigned.
- 1,2-Diacyl-sn-glycerol ditetradecanoyl + UDP-glucose => Monoglucosyl-1,2 dimyristoylglycerol + UDP in the cytosol. myristoyl-UDP-glucosyltransferase (monoglucosyl), no gene assigned.
- UDP-glucose + Monoglucosyl-1,2 dimyristoylglycerol => UDP + Diglucosyl-1,2 dimyristoylglycerol in the cytosol. myristoyl-UDP-glucosyltransferase (diglucosyl), no gene assigned.
- NH3 + H+ + 5-Dehydroquinate => 4 H2O + ABEE in the cytosol. RXN-10033, no gene assigned.
- 0.005 Mn2+ + 0.005 Na+ + 0.005 Ca2+ + 0.005 BIOT + 0.005 PAN + 0.005 Pyridoxol + 0.005 Folate + 0.005 Nicotinamide + 0.005 ABEE + 0.005 Riboflavin + 0.005 Thiamin + 0.005 Co2+ + 0.005 Mg + 0.005 Fe2+ + 0.005 K+ + 0.005 Cl- + 0.005 Acetyl-CoA + 0.0005 CoA + 0.0005 FAD + 0.005 NAD + 0.005 NADH + 0.005 NADP + 0.005 NADPH + 0.005 ATP + 0.005 ADP + 0.5 Phosphate + 0.005 PPi + 0.005 GTP + 0.005 GDP => Cofactor Pool in the cytosol. Cofactor Pool, no gene assigned.
- Succinate => 2 H+ + Fumarate in the cytosol. Succinate dehydrogenase (ubiquinone) (EC 1.3.5.1), no gene assigned.
- dATP + 0.5 dCTP + TTP + 0.5 dGTP + 4 ATP + H2O => DNA replication + 4 ADP + 4 Phosphate + PPi in the cytosol. DNA replication, no gene assigned.
- H+ + Glycerol-3-phosphate + Palmitoyl-CoA => CoA + 1-hexadecanoyl-sn-glycerol 3-phosphate in the cytosol. Glycerol-3-Phosphate: Acyl-Coa Acyltransferase (16:0) (EC 2.3.1.15), no gene assigned.
- 1-hexadecanoyl-sn-glycerol 3-phosphate + Palmitoyl-CoA => CoA + 1,2-dihexadecanoyl-sn-glycerol 3-phosphate in the cytosol. palmitoyl-1-acylglycerol-3-phosphate O-acyltransferase (EC 2.3.1.51), no gene assigned.
- 1,2-dihexadecanoyl-sn-glycerol 3-phosphate + H2O => 1,2-Diacyl-sn-glycerol dihexadecanoyl + Phosphate + H+ in the cytosol. Phosphatidate phosphatase (n-C16:0) (EC 3.1.3.4), no gene assigned.
- UDP-glucose + 1,2-Diacyl-sn-glycerol dihexadecanoyl => UDP + Monoglucosyl-1,2 dipalmitoylglycerol in the cytosol. palmitoyl-UDP-glucosyltransferase (monoglucosyl), no gene assigned.
- UDP-glucose + Monoglucosyl-1,2 dipalmitoylglycerol => UDP + Diglucosyl-1,2 dipalmitoylglycerol in the cytosol. palmitoyl-UDP-glucosyltransferase (diglucosyl), no gene assigned.
- CTP + 1,2-dihexadecanoyl-sn-glycerol 3-phosphate => PPi + H+ + CDP-1,2-dihexadecanoylglycerol in the cytosol. CDP-diacylglycerol synthetase (n-C16:0) (EC 2.7.7.41), no gene assigned.
- CDP-1,2-dihexadecanoylglycerol + Glycerol-3-phosphate => Phosphatidylglycerophosphate dihexadecanoyl + CMP in the cytosol. Phosphatidylglycerol synthase (n-C16:0) (EC 2.7.8.5), no gene assigned.
- 16 NADPH + 15 H+ + Acetoacetyl-ACP + 7 Malonyl-acyl-carrierprotein- => 8 H2O + 16 NADP + 7 CO2 + 7 ACP + Octadecanoyl-ACP in the cytosol. Fatty Acid Biosynthesis (N-C18:0), no gene assigned.
- 1-octadecanoyl-sn-glycerol 3-phosphate + Octadecanoyl-ACP + 2 H+ => 1,2-dioctadecanoyl-sn-glycerol 3-phosphate + ACP in the cytosol. 1-octadecanoyl-sn-glycerol 3-phosphate O-acyltransferase (n-C18:0) (EC 2.3.1.51), no gene assigned.
- 1,2-dioctadecanoyl-sn-glycerol 3-phosphate + CTP => CDP-1,2-dioctadecanoylglycerol + PPi + H+ in the cytosol. CDP-diacylglycerol synthetase (n-C18:0) (EC 2.7.7.41), no gene assigned.
- Glycerol-3-phosphate + CDP-1,2-dioctadecanoylglycerol => Phosphatidylglycerophosphate dioctadecanoyl + CMP in the cytosol. Phosphatidylglycerol synthase (n-C18:0) (EC 2.7.8.5), no gene assigned.
- H2O + Phosphatidylglycerophosphate dioctadecanoyl => Phosphate + H+ + Phosphatidylglycerol dioctadecanoyl in the cytosol. phosphatidylglycerol phosphate phosphatase (n-C18:0) (EC 3.1.3.27), no gene assigned.
- H+ + Glycerol-3-phosphate + Octadecanoyl-ACP => ACP + 1-octadecanoyl-sn-glycerol 3-phosphate in the cytosol. glycerol-3-phosphate acyltransferase (C18:0) (EC 2.3.1.15), no gene assigned.
- 3 H2O + 3 NADPH + Selenide => 3 NADP + 10 H+ + Selenite in the cytosol. Hydrogen selenide:NADP+ oxidoreductase (EC 1.8.1.2), no gene assigned.